A KEGG organism pathway
Organism: Variovorax sp. EBFNA2 (Prokaryotes > Bacteria > Betaproteobacteria > Variovorax)
Genes are placed on KEGG's reference pathway by orthology. The organism may not use every step.
Only part of this genome's gene assignments is listed here.

Reactions
* 2-Oxo-3-hydroxy-4-phosphobutanoate <=> O-Phospho-4-hydroxy-L-threonine. O-Phospho-4-hydroxy-L-threonine + 2-Oxoglutarate <=> 2-Oxo-3-hydroxy-4-phosphobutanoate + L-Glutamate (R05085, EC 2.6.1.52). Catalysed by phosphoserine aminotransferase: serC (RZE79_09235).
* Pyridoxine phosphate => Pyridoxal phosphate. Pyridoxine phosphate + Oxygen <=> Hydrogen peroxide + Pyridoxal phosphate (R00278, EC 1.4.3.5). Catalysed by pyridoxamine 5'-phosphate oxidase: pdxH (RZE79_22000).
* Pyridoxine <=> Pyridoxal. Pyridoxine + Oxygen <=> Pyridoxal + Hydrogen peroxide (R01711, EC 1.4.3.5). Catalysed by pyridoxamine 5'-phosphate oxidase: pdxH.
* Pyridoxamine phosphate => Pyridoxal phosphate. Pyridoxamine phosphate + H2O + Oxygen <=> Pyridoxal phosphate + Ammonia + Hydrogen peroxide (R00277, EC 1.4.3.5). Catalysed by pyridoxamine 5'-phosphate oxidase: pdxH.
* Pyridoxamine <=> Pyridoxal. Pyridoxamine + H2O + Oxygen <=> Pyridoxal + Ammonia + Hydrogen peroxide (R01710, EC 1.4.3.5). Catalysed by pyridoxamine 5'-phosphate oxidase: pdxH.

Name of this pathway: Vitamin B6 metabolism - Variovorax sp. EBFNA2
KEGG pathway vae00750
Class: Metabolism > Metabolism of cofactors and vitamins
